Glycolysis / Gluconeogenesis in Caulobacter crescentus NA1000
Subsystem of EMBL GEMs Caulobacter crescentus NA1000, a genome-scale metabolic model of Caulobacter crescentus NA1000. It holds 15 reactions and 16 genes.
The model file names no subsystems; reactions are grouped by the subsystem or pathway that their identifiers have in BiGG, VMH, KEGG or MetaCyc, so a group may be only a fragment of its pathway.

1. Enolase, EC 4.2.1.11
   D-Glycerate 2-phosphate <=> H2O + Phosphoenolpyruvate  (cytosol)
   Genes: CCNA_01795 [YP_002517168_1]

2. Pyruvate kinase, EC 2.7.1.40
   ADP + H+ + Phosphoenolpyruvate => ATP + Pyruvate  (cytosol)
   Genes: CCNA_01750 [YP_002517123_1] or CCNA_02130 [YP_002517503_1]

3. Pyruvate-ferredoxin oxidoreductase, EC 1.2.7.1, 1.2.7.11
   Coenzyme A + Pyruvate + 2 Oxidized ferredoxin => Acetyl-CoA + CO2 + H+ + 2 Reduced ferredoxin  (cytosol)

4. Fructose-bisphosphate aldolase, EC 4.1.2.13
   D-Fructose 1,6-bisphosphate <=> Dihydroxyacetone phosphate + Glyceraldehyde 3-phosphate  (cytosol)
   Genes: CCNA_03360 [YP_002518732_1]

5. Triose-phosphate isomerase, EC 5.3.1.1
   Dihydroxyacetone phosphate <=> Glyceraldehyde 3-phosphate  (cytosol)
   Genes: CCNA_01970 [YP_002517343_1] or CCNA_03359 [YP_002518731_1]

6. Glyceraldehyde-3-phosphate dehydrogenase, EC 1.2.1.59
   Glyceraldehyde 3-phosphate + Nicotinamide adenine dinucleotide + Phosphate <=> 3-Phospho-D-glyceroyl phosphate + H+ + Nicotinamide adenine dinucleotide - reduced  (cytosol)
   Genes: CCNA_03358 [YP_002518730_1]

7. Phosphoglycerate kinase, EC 2.7.2.3
   3-Phospho-D-glycerate + ATP <=> 3-Phospho-D-glyceroyl phosphate + ADP  (cytosol)
   Genes: CCNA_03359 [YP_002518731_1]

8. Fructose-bisphosphatase, EC 3.1.3.11
   D-Fructose 1,6-bisphosphate + H2O => D-Fructose 6-phosphate + Phosphate  (cytosol)
   Genes: glpX [YP_002516821_1] or CCNA_01449 [YP_002516822_2]

9. Glucose 6 phosphate isomerase, EC 5.3.1.9
   Beta D glucose 6 phosphate <=> D-Fructose 6-phosphate  (cytosol)
   Genes: CCNA_00222 [YP_002515597_1]

10. Glucose-6-phosphate isomerase, EC 5.3.1.9
   D-Glucose 6-phosphate <=> D-Fructose 6-phosphate  (cytosol)
   Genes: CCNA_00222 [YP_002515597_1]

11. Hexokinase (D-glucose:ATP), EC 2.7.1.2
   ATP + D-Glucose => ADP + D-Glucose 6-phosphate + H+  (cytosol)
   Genes: CCNA_01870 [YP_002517243_1] or glk [YP_002517506_1]

12. Phosphoglycerate mutase, EC 5.4.2.12
   D-Glycerate 2-phosphate <=> 3-Phospho-D-glycerate  (cytosol)
   Genes: CCNA_01413 [YP_002516786_1] or CCNA_02344 [YP_002517717_1] or CCNA_03140 [YP_002518513_1]

13. Glycogen phosphorylase
   Glycogen + Phosphate => D-Glucose 1-phosphate  (cytosol)

14. Glucose-1-phosphate adenylyltransferase, EC 2.7.7.27
   ATP + D-Glucose 1-phosphate + H+ => ADPglucose + Diphosphate  (cytosol)
   Genes: CCNA_03752 [YP_002519125_3]

15. Glycogen synthase (ADPGlc), EC 2.4.1.21
   ADPglucose => ADP + Glycogen + H+  (cytosol)

Genes: CCNA_01795, CCNA_03360, glpX, CCNA_01449, CCNA_00222, CCNA_03358, CCNA_03752, CCNA_01870, glk, CCNA_03359, CCNA_01413, CCNA_02344, CCNA_03140, CCNA_01750, CCNA_02130, CCNA_01970